One subsystem of ecModel_batch (SysBioChalmers/EnzymeConstrained_humanModels), a genome-scale metabolic model of Homo sapiens: 1286 reactions and 17 genes (part 6 of 6).

- 0.00023148 prot_P33121 [extracellular] + pmet_HMR_0397 [cytosol] -> ATP [cytosol] + CoA [cytosol] + linoleate [cytosol]. (No6), encoded by ACSL1.
- 0.00023148 prot_Q9UKU0 [extracellular] + pmet_HMR_0397 [cytosol] -> ATP [cytosol] + CoA [cytosol] + linoleate [cytosol]. (No7), encoded by ACSL6.
- 0.00023148 prot_Q9ULC5 [extracellular] + pmet_HMR_0397 [cytosol] -> ATP [cytosol] + CoA [cytosol] + linoleate [cytosol]. (No8), encoded by ACSL5.
- 0.00023148 prot_A0A087WXM9 [extracellular] + pmet_HMR_0397 [cytosol] -> ATP [cytosol] + CoA [cytosol] + linoleate [cytosol]. (No9), encoded by MEIKIN.
- AMP + gamma-linolenoyl-CoA + PPi -> pmet_HMR_0401 in the cytosol. (arm), encoded by ACSL4 or ACSBG1 or ACSL3 or ACSBG2 or SLC27A2 or ACSL1 or ACSL6 or ACSL5 or MEIKIN.
- 0.00023148 prot_O60488 [extracellular] + pmet_HMR_0401 [cytosol] -> ATP [cytosol] + CoA [cytosol] + gamma-linolenate [cytosol]. (No1), encoded by ACSL4.
- ATP + CoA + gamma-linolenate -> pmet_HMR_0401_REV in the cytosol. (reversible) (arm), encoded by ACSL4 or ACSBG1 or ACSL3 or ACSBG2 or SLC27A2 or ACSL1 or ACSL6 or ACSL5 or MEIKIN.
- 0.0095785 prot_O60488 [extracellular] + pmet_HMR_0401_REV [cytosol] -> AMP [cytosol] + gamma-linolenoyl-CoA [cytosol] + PPi [cytosol]. (reversible) (No1), encoded by ACSL4.
- 0.0095785 prot_Q96GR2 [extracellular] + pmet_HMR_0401_REV [cytosol] -> AMP [cytosol] + gamma-linolenoyl-CoA [cytosol] + PPi [cytosol]. (reversible) (No2), encoded by ACSBG1.
- 0.0095785 prot_O95573 [extracellular] + pmet_HMR_0401_REV [cytosol] -> AMP [cytosol] + gamma-linolenoyl-CoA [cytosol] + PPi [cytosol]. (reversible) (No3), encoded by ACSL3.
- 0.0095785 prot_Q5FVE4 [extracellular] + pmet_HMR_0401_REV [cytosol] -> AMP [cytosol] + gamma-linolenoyl-CoA [cytosol] + PPi [cytosol]. (reversible) (No4), encoded by ACSBG2.
- 0.0095785 prot_O14975 [extracellular] + pmet_HMR_0401_REV [cytosol] -> AMP [cytosol] + gamma-linolenoyl-CoA [cytosol] + PPi [cytosol]. (reversible) (No5), encoded by SLC27A2.
- 0.0095785 prot_P33121 [extracellular] + pmet_HMR_0401_REV [cytosol] -> AMP [cytosol] + gamma-linolenoyl-CoA [cytosol] + PPi [cytosol]. (reversible) (No6), encoded by ACSL1.
- 0.0095785 prot_Q9UKU0 [extracellular] + pmet_HMR_0401_REV [cytosol] -> AMP [cytosol] + gamma-linolenoyl-CoA [cytosol] + PPi [cytosol]. (reversible) (No7), encoded by ACSL6.
- 0.0095785 prot_Q9ULC5 [extracellular] + pmet_HMR_0401_REV [cytosol] -> AMP [cytosol] + gamma-linolenoyl-CoA [cytosol] + PPi [cytosol]. (reversible) (No8), encoded by ACSL5.
- 0.0095785 prot_A0A087WXM9 [extracellular] + pmet_HMR_0401_REV [cytosol] -> AMP [cytosol] + gamma-linolenoyl-CoA [cytosol] + PPi [cytosol]. (reversible) (No9), encoded by MEIKIN.
- 0.00023148 prot_Q96GR2 [extracellular] + pmet_HMR_0401 [cytosol] -> ATP [cytosol] + CoA [cytosol] + gamma-linolenate [cytosol]. (No2), encoded by ACSBG1.
- 0.00023148 prot_O95573 [extracellular] + pmet_HMR_0401 [cytosol] -> ATP [cytosol] + CoA [cytosol] + gamma-linolenate [cytosol]. (No3), encoded by ACSL3.
- 0.00023148 prot_Q5FVE4 [extracellular] + pmet_HMR_0401 [cytosol] -> ATP [cytosol] + CoA [cytosol] + gamma-linolenate [cytosol]. (No4), encoded by ACSBG2.
- 0.00023148 prot_O14975 [extracellular] + pmet_HMR_0401 [cytosol] -> ATP [cytosol] + CoA [cytosol] + gamma-linolenate [cytosol]. (No5), encoded by SLC27A2.
- 0.00023148 prot_P33121 [extracellular] + pmet_HMR_0401 [cytosol] -> ATP [cytosol] + CoA [cytosol] + gamma-linolenate [cytosol]. (No6), encoded by ACSL1.
- 0.00023148 prot_Q9UKU0 [extracellular] + pmet_HMR_0401 [cytosol] -> ATP [cytosol] + CoA [cytosol] + gamma-linolenate [cytosol]. (No7), encoded by ACSL6.
- 0.00023148 prot_Q9ULC5 [extracellular] + pmet_HMR_0401 [cytosol] -> ATP [cytosol] + CoA [cytosol] + gamma-linolenate [cytosol]. (No8), encoded by ACSL5.
- 0.00023148 prot_A0A087WXM9 [extracellular] + pmet_HMR_0401 [cytosol] -> ATP [cytosol] + CoA [cytosol] + gamma-linolenate [cytosol]. (No9), encoded by MEIKIN.
- AMP + dihomo-gamma-linolenoyl-CoA + PPi -> pmet_HMR_0405 in the cytosol. (arm), encoded by ACSL4 or ACSBG1 or ACSL3 or ACSBG2 or SLC27A2 or ACSL1 or ACSL6 or ACSL5 or MEIKIN.
- 0.00023148 prot_O60488 [extracellular] + pmet_HMR_0405 [cytosol] -> ATP [cytosol] + CoA [cytosol] + dihomo-gamma-linolenate [cytosol]. (No1), encoded by ACSL4.
- ATP + CoA + dihomo-gamma-linolenate -> pmet_HMR_0405_REV in the cytosol. (reversible) (arm), encoded by ACSL4 or ACSBG1 or ACSL3 or ACSBG2 or SLC27A2 or ACSL1 or ACSL6 or ACSL5 or MEIKIN.
- 0.0095785 prot_O60488 [extracellular] + pmet_HMR_0405_REV [cytosol] -> AMP [cytosol] + dihomo-gamma-linolenoyl-CoA [cytosol] + PPi [cytosol]. (reversible) (No1), encoded by ACSL4.
- 0.0095785 prot_Q96GR2 [extracellular] + pmet_HMR_0405_REV [cytosol] -> AMP [cytosol] + dihomo-gamma-linolenoyl-CoA [cytosol] + PPi [cytosol]. (reversible) (No2), encoded by ACSBG1.
- 0.0095785 prot_O95573 [extracellular] + pmet_HMR_0405_REV [cytosol] -> AMP [cytosol] + dihomo-gamma-linolenoyl-CoA [cytosol] + PPi [cytosol]. (reversible) (No3), encoded by ACSL3.
- 0.0095785 prot_Q5FVE4 [extracellular] + pmet_HMR_0405_REV [cytosol] -> AMP [cytosol] + dihomo-gamma-linolenoyl-CoA [cytosol] + PPi [cytosol]. (reversible) (No4), encoded by ACSBG2.
- 0.0095785 prot_O14975 [extracellular] + pmet_HMR_0405_REV [cytosol] -> AMP [cytosol] + dihomo-gamma-linolenoyl-CoA [cytosol] + PPi [cytosol]. (reversible) (No5), encoded by SLC27A2.
- 0.0095785 prot_P33121 [extracellular] + pmet_HMR_0405_REV [cytosol] -> AMP [cytosol] + dihomo-gamma-linolenoyl-CoA [cytosol] + PPi [cytosol]. (reversible) (No6), encoded by ACSL1.
- 0.0095785 prot_Q9UKU0 [extracellular] + pmet_HMR_0405_REV [cytosol] -> AMP [cytosol] + dihomo-gamma-linolenoyl-CoA [cytosol] + PPi [cytosol]. (reversible) (No7), encoded by ACSL6.
- 0.0095785 prot_Q9ULC5 [extracellular] + pmet_HMR_0405_REV [cytosol] -> AMP [cytosol] + dihomo-gamma-linolenoyl-CoA [cytosol] + PPi [cytosol]. (reversible) (No8), encoded by ACSL5.
- 0.0095785 prot_A0A087WXM9 [extracellular] + pmet_HMR_0405_REV [cytosol] -> AMP [cytosol] + dihomo-gamma-linolenoyl-CoA [cytosol] + PPi [cytosol]. (reversible) (No9), encoded by MEIKIN.
- 0.00023148 prot_Q96GR2 [extracellular] + pmet_HMR_0405 [cytosol] -> ATP [cytosol] + CoA [cytosol] + dihomo-gamma-linolenate [cytosol]. (No2), encoded by ACSBG1.
- 0.00023148 prot_O95573 [extracellular] + pmet_HMR_0405 [cytosol] -> ATP [cytosol] + CoA [cytosol] + dihomo-gamma-linolenate [cytosol]. (No3), encoded by ACSL3.
- 0.00023148 prot_Q5FVE4 [extracellular] + pmet_HMR_0405 [cytosol] -> ATP [cytosol] + CoA [cytosol] + dihomo-gamma-linolenate [cytosol]. (No4), encoded by ACSBG2.
- 0.00023148 prot_O14975 [extracellular] + pmet_HMR_0405 [cytosol] -> ATP [cytosol] + CoA [cytosol] + dihomo-gamma-linolenate [cytosol]. (No5), encoded by SLC27A2.
- 0.00023148 prot_P33121 [extracellular] + pmet_HMR_0405 [cytosol] -> ATP [cytosol] + CoA [cytosol] + dihomo-gamma-linolenate [cytosol]. (No6), encoded by ACSL1.
- 0.00023148 prot_Q9UKU0 [extracellular] + pmet_HMR_0405 [cytosol] -> ATP [cytosol] + CoA [cytosol] + dihomo-gamma-linolenate [cytosol]. (No7), encoded by ACSL6.
- 0.00023148 prot_Q9ULC5 [extracellular] + pmet_HMR_0405 [cytosol] -> ATP [cytosol] + CoA [cytosol] + dihomo-gamma-linolenate [cytosol]. (No8), encoded by ACSL5.
- 0.00023148 prot_A0A087WXM9 [extracellular] + pmet_HMR_0405 [cytosol] -> ATP [cytosol] + CoA [cytosol] + dihomo-gamma-linolenate [cytosol]. (No9), encoded by MEIKIN.
- AMP + arachidonyl-CoA + PPi -> pmet_HMR_0409 in the cytosol. (arm), encoded by ACSL4 or ACSBG1 or ACSL3 or ACSBG2 or SLC27A2 or ACSL1 or ACSL6 or ACSL5 or MEIKIN.
- 0.00023148 prot_O60488 [extracellular] + pmet_HMR_0409 [cytosol] -> arachidonate [cytosol] + ATP [cytosol] + CoA [cytosol]. (No1), encoded by ACSL4.
- arachidonate + ATP + CoA -> pmet_HMR_0409_REV in the cytosol. (reversible) (arm), encoded by ACSL4 or ACSBG1 or ACSL3 or ACSBG2 or SLC27A2 or ACSL1 or ACSL6 or ACSL5 or MEIKIN.
- 0.0095785 prot_O60488 [extracellular] + pmet_HMR_0409_REV [cytosol] -> AMP [cytosol] + arachidonyl-CoA [cytosol] + PPi [cytosol]. (reversible) (No1), encoded by ACSL4.
- 0.0095785 prot_Q96GR2 [extracellular] + pmet_HMR_0409_REV [cytosol] -> AMP [cytosol] + arachidonyl-CoA [cytosol] + PPi [cytosol]. (reversible) (No2), encoded by ACSBG1.
- 0.0095785 prot_O95573 [extracellular] + pmet_HMR_0409_REV [cytosol] -> AMP [cytosol] + arachidonyl-CoA [cytosol] + PPi [cytosol]. (reversible) (No3), encoded by ACSL3.
- 0.0095785 prot_Q5FVE4 [extracellular] + pmet_HMR_0409_REV [cytosol] -> AMP [cytosol] + arachidonyl-CoA [cytosol] + PPi [cytosol]. (reversible) (No4), encoded by ACSBG2.
- 0.0095785 prot_O14975 [extracellular] + pmet_HMR_0409_REV [cytosol] -> AMP [cytosol] + arachidonyl-CoA [cytosol] + PPi [cytosol]. (reversible) (No5), encoded by SLC27A2.
- 0.0095785 prot_P33121 [extracellular] + pmet_HMR_0409_REV [cytosol] -> AMP [cytosol] + arachidonyl-CoA [cytosol] + PPi [cytosol]. (reversible) (No6), encoded by ACSL1.
- 0.0095785 prot_Q9UKU0 [extracellular] + pmet_HMR_0409_REV [cytosol] -> AMP [cytosol] + arachidonyl-CoA [cytosol] + PPi [cytosol]. (reversible) (No7), encoded by ACSL6.
- 0.0095785 prot_Q9ULC5 [extracellular] + pmet_HMR_0409_REV [cytosol] -> AMP [cytosol] + arachidonyl-CoA [cytosol] + PPi [cytosol]. (reversible) (No8), encoded by ACSL5.
- 0.0095785 prot_A0A087WXM9 [extracellular] + pmet_HMR_0409_REV [cytosol] -> AMP [cytosol] + arachidonyl-CoA [cytosol] + PPi [cytosol]. (reversible) (No9), encoded by MEIKIN.
- 0.00023148 prot_Q96GR2 [extracellular] + pmet_HMR_0409 [cytosol] -> arachidonate [cytosol] + ATP [cytosol] + CoA [cytosol]. (No2), encoded by ACSBG1.
- 0.00023148 prot_O95573 [extracellular] + pmet_HMR_0409 [cytosol] -> arachidonate [cytosol] + ATP [cytosol] + CoA [cytosol]. (No3), encoded by ACSL3.
- 0.00023148 prot_Q5FVE4 [extracellular] + pmet_HMR_0409 [cytosol] -> arachidonate [cytosol] + ATP [cytosol] + CoA [cytosol]. (No4), encoded by ACSBG2.
- 0.00023148 prot_O14975 [extracellular] + pmet_HMR_0409 [cytosol] -> arachidonate [cytosol] + ATP [cytosol] + CoA [cytosol]. (No5), encoded by SLC27A2.
- 0.00023148 prot_P33121 [extracellular] + pmet_HMR_0409 [cytosol] -> arachidonate [cytosol] + ATP [cytosol] + CoA [cytosol]. (No6), encoded by ACSL1.
- 0.00023148 prot_Q9UKU0 [extracellular] + pmet_HMR_0409 [cytosol] -> arachidonate [cytosol] + ATP [cytosol] + CoA [cytosol]. (No7), encoded by ACSL6.
- 0.00023148 prot_Q9ULC5 [extracellular] + pmet_HMR_0409 [cytosol] -> arachidonate [cytosol] + ATP [cytosol] + CoA [cytosol]. (No8), encoded by ACSL5.
- 0.00023148 prot_A0A087WXM9 [extracellular] + pmet_HMR_0409 [cytosol] -> arachidonate [cytosol] + ATP [cytosol] + CoA [cytosol]. (No9), encoded by MEIKIN.
- (7Z,10Z,13Z,16Z)-docosatetraenoyl-CoA + AMP + PPi -> pmet_HMR_0413 in the cytosol. (arm), encoded by ACSL4 or ACSBG1 or ACSL3 or ACSBG2 or SLC27A2 or ACSL1 or ACSL6 or ACSL5 or MEIKIN.
- 0.00023148 prot_O60488 [extracellular] + pmet_HMR_0413 [cytosol] -> adrenic acid [cytosol] + ATP [cytosol] + CoA [cytosol]. (No1), encoded by ACSL4.
- adrenic acid + ATP + CoA -> pmet_HMR_0413_REV in the cytosol. (reversible) (arm), encoded by ACSL4 or ACSBG1 or ACSL3 or ACSBG2 or SLC27A2 or ACSL1 or ACSL6 or ACSL5 or MEIKIN.
- 0.0095785 prot_O60488 [extracellular] + pmet_HMR_0413_REV [cytosol] -> (7Z,10Z,13Z,16Z)-docosatetraenoyl-CoA [cytosol] + AMP [cytosol] + PPi [cytosol]. (reversible) (No1), encoded by ACSL4.
- 0.0095785 prot_Q96GR2 [extracellular] + pmet_HMR_0413_REV [cytosol] -> (7Z,10Z,13Z,16Z)-docosatetraenoyl-CoA [cytosol] + AMP [cytosol] + PPi [cytosol]. (reversible) (No2), encoded by ACSBG1.
- 0.0095785 prot_O95573 [extracellular] + pmet_HMR_0413_REV [cytosol] -> (7Z,10Z,13Z,16Z)-docosatetraenoyl-CoA [cytosol] + AMP [cytosol] + PPi [cytosol]. (reversible) (No3), encoded by ACSL3.
- 0.0095785 prot_Q5FVE4 [extracellular] + pmet_HMR_0413_REV [cytosol] -> (7Z,10Z,13Z,16Z)-docosatetraenoyl-CoA [cytosol] + AMP [cytosol] + PPi [cytosol]. (reversible) (No4), encoded by ACSBG2.
- 0.0095785 prot_O14975 [extracellular] + pmet_HMR_0413_REV [cytosol] -> (7Z,10Z,13Z,16Z)-docosatetraenoyl-CoA [cytosol] + AMP [cytosol] + PPi [cytosol]. (reversible) (No5), encoded by SLC27A2.
- 0.0095785 prot_P33121 [extracellular] + pmet_HMR_0413_REV [cytosol] -> (7Z,10Z,13Z,16Z)-docosatetraenoyl-CoA [cytosol] + AMP [cytosol] + PPi [cytosol]. (reversible) (No6), encoded by ACSL1.
- 0.0095785 prot_Q9UKU0 [extracellular] + pmet_HMR_0413_REV [cytosol] -> (7Z,10Z,13Z,16Z)-docosatetraenoyl-CoA [cytosol] + AMP [cytosol] + PPi [cytosol]. (reversible) (No7), encoded by ACSL6.
- 0.0095785 prot_Q9ULC5 [extracellular] + pmet_HMR_0413_REV [cytosol] -> (7Z,10Z,13Z,16Z)-docosatetraenoyl-CoA [cytosol] + AMP [cytosol] + PPi [cytosol]. (reversible) (No8), encoded by ACSL5.
- 0.0095785 prot_A0A087WXM9 [extracellular] + pmet_HMR_0413_REV [cytosol] -> (7Z,10Z,13Z,16Z)-docosatetraenoyl-CoA [cytosol] + AMP [cytosol] + PPi [cytosol]. (reversible) (No9), encoded by MEIKIN.
- 0.00023148 prot_Q96GR2 [extracellular] + pmet_HMR_0413 [cytosol] -> adrenic acid [cytosol] + ATP [cytosol] + CoA [cytosol]. (No2), encoded by ACSBG1.
- 0.00023148 prot_O95573 [extracellular] + pmet_HMR_0413 [cytosol] -> adrenic acid [cytosol] + ATP [cytosol] + CoA [cytosol]. (No3), encoded by ACSL3.
- 0.00023148 prot_Q5FVE4 [extracellular] + pmet_HMR_0413 [cytosol] -> adrenic acid [cytosol] + ATP [cytosol] + CoA [cytosol]. (No4), encoded by ACSBG2.
- 0.00023148 prot_O14975 [extracellular] + pmet_HMR_0413 [cytosol] -> adrenic acid [cytosol] + ATP [cytosol] + CoA [cytosol]. (No5), encoded by SLC27A2.
- 0.00023148 prot_P33121 [extracellular] + pmet_HMR_0413 [cytosol] -> adrenic acid [cytosol] + ATP [cytosol] + CoA [cytosol]. (No6), encoded by ACSL1.
- 0.00023148 prot_Q9UKU0 [extracellular] + pmet_HMR_0413 [cytosol] -> adrenic acid [cytosol] + ATP [cytosol] + CoA [cytosol]. (No7), encoded by ACSL6.
- 0.00023148 prot_Q9ULC5 [extracellular] + pmet_HMR_0413 [cytosol] -> adrenic acid [cytosol] + ATP [cytosol] + CoA [cytosol]. (No8), encoded by ACSL5.
- 0.00023148 prot_A0A087WXM9 [extracellular] + pmet_HMR_0413 [cytosol] -> adrenic acid [cytosol] + ATP [cytosol] + CoA [cytosol]. (No9), encoded by MEIKIN.
- (9Z,12Z,15Z,18Z)-TTA + ATP + CoA -> pmet_HMR_0417 in the cytosol. (arm), encoded by ACSL4 or ACSBG1 or ACSL3 or ACSBG2 or SLC27A2 or ACSL1 or ACSL6 or ACSL5 or MEIKIN.
- 0.0095785 prot_O60488 [extracellular] + pmet_HMR_0417 [cytosol] -> (9Z,12Z,15Z,18Z)-tetracosatetraenoyl-CoA [cytosol] + AMP [cytosol] + PPi [cytosol]. (No1), encoded by ACSL4.
- (9Z,12Z,15Z,18Z)-tetracosatetraenoyl-CoA + AMP + PPi -> pmet_HMR_0417_REV in the cytosol. (reversible) (arm), encoded by ACSL4 or ACSBG1 or ACSL3 or ACSBG2 or SLC27A2 or ACSL1 or ACSL6 or ACSL5 or MEIKIN.
- 0.00023148 prot_O60488 [extracellular] + pmet_HMR_0417_REV [cytosol] -> (9Z,12Z,15Z,18Z)-TTA [cytosol] + ATP [cytosol] + CoA [cytosol]. (reversible) (No1), encoded by ACSL4.
- 0.00023148 prot_Q96GR2 [extracellular] + pmet_HMR_0417_REV [cytosol] -> (9Z,12Z,15Z,18Z)-TTA [cytosol] + ATP [cytosol] + CoA [cytosol]. (reversible) (No2), encoded by ACSBG1.
- 0.00023148 prot_O95573 [extracellular] + pmet_HMR_0417_REV [cytosol] -> (9Z,12Z,15Z,18Z)-TTA [cytosol] + ATP [cytosol] + CoA [cytosol]. (reversible) (No3), encoded by ACSL3.
- 0.00023148 prot_Q5FVE4 [extracellular] + pmet_HMR_0417_REV [cytosol] -> (9Z,12Z,15Z,18Z)-TTA [cytosol] + ATP [cytosol] + CoA [cytosol]. (reversible) (No4), encoded by ACSBG2.
- 0.00023148 prot_O14975 [extracellular] + pmet_HMR_0417_REV [cytosol] -> (9Z,12Z,15Z,18Z)-TTA [cytosol] + ATP [cytosol] + CoA [cytosol]. (reversible) (No5), encoded by SLC27A2.
- 0.00023148 prot_P33121 [extracellular] + pmet_HMR_0417_REV [cytosol] -> (9Z,12Z,15Z,18Z)-TTA [cytosol] + ATP [cytosol] + CoA [cytosol]. (reversible) (No6), encoded by ACSL1.
- 0.00023148 prot_Q9UKU0 [extracellular] + pmet_HMR_0417_REV [cytosol] -> (9Z,12Z,15Z,18Z)-TTA [cytosol] + ATP [cytosol] + CoA [cytosol]. (reversible) (No7), encoded by ACSL6.
- 0.00023148 prot_Q9ULC5 [extracellular] + pmet_HMR_0417_REV [cytosol] -> (9Z,12Z,15Z,18Z)-TTA [cytosol] + ATP [cytosol] + CoA [cytosol]. (reversible) (No8), encoded by ACSL5.
- 0.00023148 prot_A0A087WXM9 [extracellular] + pmet_HMR_0417_REV [cytosol] -> (9Z,12Z,15Z,18Z)-TTA [cytosol] + ATP [cytosol] + CoA [cytosol]. (reversible) (No9), encoded by MEIKIN.
- 0.0095785 prot_Q96GR2 [extracellular] + pmet_HMR_0417 [cytosol] -> (9Z,12Z,15Z,18Z)-tetracosatetraenoyl-CoA [cytosol] + AMP [cytosol] + PPi [cytosol]. (No2), encoded by ACSBG1.
- 0.0095785 prot_O95573 [extracellular] + pmet_HMR_0417 [cytosol] -> (9Z,12Z,15Z,18Z)-tetracosatetraenoyl-CoA [cytosol] + AMP [cytosol] + PPi [cytosol]. (No3), encoded by ACSL3.
- 0.0095785 prot_Q5FVE4 [extracellular] + pmet_HMR_0417 [cytosol] -> (9Z,12Z,15Z,18Z)-tetracosatetraenoyl-CoA [cytosol] + AMP [cytosol] + PPi [cytosol]. (No4), encoded by ACSBG2.
- 0.0095785 prot_O14975 [extracellular] + pmet_HMR_0417 [cytosol] -> (9Z,12Z,15Z,18Z)-tetracosatetraenoyl-CoA [cytosol] + AMP [cytosol] + PPi [cytosol]. (No5), encoded by SLC27A2.
- 0.0095785 prot_P33121 [extracellular] + pmet_HMR_0417 [cytosol] -> (9Z,12Z,15Z,18Z)-tetracosatetraenoyl-CoA [cytosol] + AMP [cytosol] + PPi [cytosol]. (No6), encoded by ACSL1.
- 0.0095785 prot_Q9UKU0 [extracellular] + pmet_HMR_0417 [cytosol] -> (9Z,12Z,15Z,18Z)-tetracosatetraenoyl-CoA [cytosol] + AMP [cytosol] + PPi [cytosol]. (No7), encoded by ACSL6.
- 0.0095785 prot_Q9ULC5 [extracellular] + pmet_HMR_0417 [cytosol] -> (9Z,12Z,15Z,18Z)-tetracosatetraenoyl-CoA [cytosol] + AMP [cytosol] + PPi [cytosol]. (No8), encoded by ACSL5.
- 0.0095785 prot_A0A087WXM9 [extracellular] + pmet_HMR_0417 [cytosol] -> (9Z,12Z,15Z,18Z)-tetracosatetraenoyl-CoA [cytosol] + AMP [cytosol] + PPi [cytosol]. (No9), encoded by MEIKIN.
- (6Z,9Z,12Z,15Z,18Z)-TPA + ATP + CoA -> pmet_HMR_0421 in the cytosol. (arm), encoded by ACSL4 or ACSBG1 or ACSL3 or ACSBG2 or SLC27A2 or ACSL1 or ACSL6 or ACSL5 or MEIKIN.
- 0.0095785 prot_O60488 [extracellular] + pmet_HMR_0421 [cytosol] -> (6Z,9Z,12Z,15Z,18Z)-tetracosapentaenoyl-CoA [cytosol] + AMP [cytosol] + PPi [cytosol]. (No1), encoded by ACSL4.
- (6Z,9Z,12Z,15Z,18Z)-tetracosapentaenoyl-CoA + AMP + PPi -> pmet_HMR_0421_REV in the cytosol. (reversible) (arm), encoded by ACSL4 or ACSBG1 or ACSL3 or ACSBG2 or SLC27A2 or ACSL1 or ACSL6 or ACSL5 or MEIKIN.
- 0.00023148 prot_O60488 [extracellular] + pmet_HMR_0421_REV [cytosol] -> (6Z,9Z,12Z,15Z,18Z)-TPA [cytosol] + ATP [cytosol] + CoA [cytosol]. (reversible) (No1), encoded by ACSL4.
- 0.00023148 prot_Q96GR2 [extracellular] + pmet_HMR_0421_REV [cytosol] -> (6Z,9Z,12Z,15Z,18Z)-TPA [cytosol] + ATP [cytosol] + CoA [cytosol]. (reversible) (No2), encoded by ACSBG1.
- 0.00023148 prot_O95573 [extracellular] + pmet_HMR_0421_REV [cytosol] -> (6Z,9Z,12Z,15Z,18Z)-TPA [cytosol] + ATP [cytosol] + CoA [cytosol]. (reversible) (No3), encoded by ACSL3.
- 0.00023148 prot_Q5FVE4 [extracellular] + pmet_HMR_0421_REV [cytosol] -> (6Z,9Z,12Z,15Z,18Z)-TPA [cytosol] + ATP [cytosol] + CoA [cytosol]. (reversible) (No4), encoded by ACSBG2.
- 0.00023148 prot_O14975 [extracellular] + pmet_HMR_0421_REV [cytosol] -> (6Z,9Z,12Z,15Z,18Z)-TPA [cytosol] + ATP [cytosol] + CoA [cytosol]. (reversible) (No5), encoded by SLC27A2.
- 0.00023148 prot_P33121 [extracellular] + pmet_HMR_0421_REV [cytosol] -> (6Z,9Z,12Z,15Z,18Z)-TPA [cytosol] + ATP [cytosol] + CoA [cytosol]. (reversible) (No6), encoded by ACSL1.
- 0.00023148 prot_Q9UKU0 [extracellular] + pmet_HMR_0421_REV [cytosol] -> (6Z,9Z,12Z,15Z,18Z)-TPA [cytosol] + ATP [cytosol] + CoA [cytosol]. (reversible) (No7), encoded by ACSL6.
- 0.00023148 prot_Q9ULC5 [extracellular] + pmet_HMR_0421_REV [cytosol] -> (6Z,9Z,12Z,15Z,18Z)-TPA [cytosol] + ATP [cytosol] + CoA [cytosol]. (reversible) (No8), encoded by ACSL5.
- 0.00023148 prot_A0A087WXM9 [extracellular] + pmet_HMR_0421_REV [cytosol] -> (6Z,9Z,12Z,15Z,18Z)-TPA [cytosol] + ATP [cytosol] + CoA [cytosol]. (reversible) (No9), encoded by MEIKIN.
- 0.0095785 prot_Q96GR2 [extracellular] + pmet_HMR_0421 [cytosol] -> (6Z,9Z,12Z,15Z,18Z)-tetracosapentaenoyl-CoA [cytosol] + AMP [cytosol] + PPi [cytosol]. (No2), encoded by ACSBG1.
- 0.0095785 prot_O95573 [extracellular] + pmet_HMR_0421 [cytosol] -> (6Z,9Z,12Z,15Z,18Z)-tetracosapentaenoyl-CoA [cytosol] + AMP [cytosol] + PPi [cytosol]. (No3), encoded by ACSL3.
- 0.0095785 prot_Q5FVE4 [extracellular] + pmet_HMR_0421 [cytosol] -> (6Z,9Z,12Z,15Z,18Z)-tetracosapentaenoyl-CoA [cytosol] + AMP [cytosol] + PPi [cytosol]. (No4), encoded by ACSBG2.
- 0.0095785 prot_O14975 [extracellular] + pmet_HMR_0421 [cytosol] -> (6Z,9Z,12Z,15Z,18Z)-tetracosapentaenoyl-CoA [cytosol] + AMP [cytosol] + PPi [cytosol]. (No5), encoded by SLC27A2.
- 0.0095785 prot_P33121 [extracellular] + pmet_HMR_0421 [cytosol] -> (6Z,9Z,12Z,15Z,18Z)-tetracosapentaenoyl-CoA [cytosol] + AMP [cytosol] + PPi [cytosol]. (No6), encoded by ACSL1.
- 0.0095785 prot_Q9UKU0 [extracellular] + pmet_HMR_0421 [cytosol] -> (6Z,9Z,12Z,15Z,18Z)-tetracosapentaenoyl-CoA [cytosol] + AMP [cytosol] + PPi [cytosol]. (No7), encoded by ACSL6.
- 0.0095785 prot_Q9ULC5 [extracellular] + pmet_HMR_0421 [cytosol] -> (6Z,9Z,12Z,15Z,18Z)-tetracosapentaenoyl-CoA [cytosol] + AMP [cytosol] + PPi [cytosol]. (No8), encoded by ACSL5.
- 0.0095785 prot_A0A087WXM9 [extracellular] + pmet_HMR_0421 [cytosol] -> (6Z,9Z,12Z,15Z,18Z)-tetracosapentaenoyl-CoA [cytosol] + AMP [cytosol] + PPi [cytosol]. (No9), encoded by MEIKIN.
- (4Z,7Z,10Z,13Z,16Z)-DPA + ATP + CoA -> pmet_HMR_0425 in the cytosol. (arm), encoded by ACSL4 or ACSBG1 or ACSL3 or ACSBG2 or SLC27A2 or ACSL1 or ACSL6 or ACSL5 or MEIKIN.
- 0.0095785 prot_O60488 [extracellular] + pmet_HMR_0425 [cytosol] -> (4Z,7Z,10Z,13Z,16Z)-docosapentaenoyl-CoA [cytosol] + AMP [cytosol] + PPi [cytosol]. (No1), encoded by ACSL4.
- (4Z,7Z,10Z,13Z,16Z)-docosapentaenoyl-CoA + AMP + PPi -> pmet_HMR_0425_REV in the cytosol. (reversible) (arm), encoded by ACSL4 or ACSBG1 or ACSL3 or ACSBG2 or SLC27A2 or ACSL1 or ACSL6 or ACSL5 or MEIKIN.
- 0.00023148 prot_O60488 [extracellular] + pmet_HMR_0425_REV [cytosol] -> (4Z,7Z,10Z,13Z,16Z)-DPA [cytosol] + ATP [cytosol] + CoA [cytosol]. (reversible) (No1), encoded by ACSL4.
- 0.00023148 prot_Q96GR2 [extracellular] + pmet_HMR_0425_REV [cytosol] -> (4Z,7Z,10Z,13Z,16Z)-DPA [cytosol] + ATP [cytosol] + CoA [cytosol]. (reversible) (No2), encoded by ACSBG1.
- 0.00023148 prot_O95573 [extracellular] + pmet_HMR_0425_REV [cytosol] -> (4Z,7Z,10Z,13Z,16Z)-DPA [cytosol] + ATP [cytosol] + CoA [cytosol]. (reversible) (No3), encoded by ACSL3.
- 0.00023148 prot_Q5FVE4 [extracellular] + pmet_HMR_0425_REV [cytosol] -> (4Z,7Z,10Z,13Z,16Z)-DPA [cytosol] + ATP [cytosol] + CoA [cytosol]. (reversible) (No4), encoded by ACSBG2.
- 0.00023148 prot_O14975 [extracellular] + pmet_HMR_0425_REV [cytosol] -> (4Z,7Z,10Z,13Z,16Z)-DPA [cytosol] + ATP [cytosol] + CoA [cytosol]. (reversible) (No5), encoded by SLC27A2.
- 0.00023148 prot_P33121 [extracellular] + pmet_HMR_0425_REV [cytosol] -> (4Z,7Z,10Z,13Z,16Z)-DPA [cytosol] + ATP [cytosol] + CoA [cytosol]. (reversible) (No6), encoded by ACSL1.
- 0.00023148 prot_Q9UKU0 [extracellular] + pmet_HMR_0425_REV [cytosol] -> (4Z,7Z,10Z,13Z,16Z)-DPA [cytosol] + ATP [cytosol] + CoA [cytosol]. (reversible) (No7), encoded by ACSL6.
- 0.00023148 prot_Q9ULC5 [extracellular] + pmet_HMR_0425_REV [cytosol] -> (4Z,7Z,10Z,13Z,16Z)-DPA [cytosol] + ATP [cytosol] + CoA [cytosol]. (reversible) (No8), encoded by ACSL5.
- 0.00023148 prot_A0A087WXM9 [extracellular] + pmet_HMR_0425_REV [cytosol] -> (4Z,7Z,10Z,13Z,16Z)-DPA [cytosol] + ATP [cytosol] + CoA [cytosol]. (reversible) (No9), encoded by MEIKIN.
- 0.0095785 prot_Q96GR2 [extracellular] + pmet_HMR_0425 [cytosol] -> (4Z,7Z,10Z,13Z,16Z)-docosapentaenoyl-CoA [cytosol] + AMP [cytosol] + PPi [cytosol]. (No2), encoded by ACSBG1.
- 0.0095785 prot_O95573 [extracellular] + pmet_HMR_0425 [cytosol] -> (4Z,7Z,10Z,13Z,16Z)-docosapentaenoyl-CoA [cytosol] + AMP [cytosol] + PPi [cytosol]. (No3), encoded by ACSL3.
- 0.0095785 prot_Q5FVE4 [extracellular] + pmet_HMR_0425 [cytosol] -> (4Z,7Z,10Z,13Z,16Z)-docosapentaenoyl-CoA [cytosol] + AMP [cytosol] + PPi [cytosol]. (No4), encoded by ACSBG2.
- 0.0095785 prot_O14975 [extracellular] + pmet_HMR_0425 [cytosol] -> (4Z,7Z,10Z,13Z,16Z)-docosapentaenoyl-CoA [cytosol] + AMP [cytosol] + PPi [cytosol]. (No5), encoded by SLC27A2.
- 0.0095785 prot_P33121 [extracellular] + pmet_HMR_0425 [cytosol] -> (4Z,7Z,10Z,13Z,16Z)-docosapentaenoyl-CoA [cytosol] + AMP [cytosol] + PPi [cytosol]. (No6), encoded by ACSL1.
- 0.0095785 prot_Q9UKU0 [extracellular] + pmet_HMR_0425 [cytosol] -> (4Z,7Z,10Z,13Z,16Z)-docosapentaenoyl-CoA [cytosol] + AMP [cytosol] + PPi [cytosol]. (No7), encoded by ACSL6.
- 0.0095785 prot_Q9ULC5 [extracellular] + pmet_HMR_0425 [cytosol] -> (4Z,7Z,10Z,13Z,16Z)-docosapentaenoyl-CoA [cytosol] + AMP [cytosol] + PPi [cytosol]. (No8), encoded by ACSL5.
- 0.0095785 prot_A0A087WXM9 [extracellular] + pmet_HMR_0425 [cytosol] -> (4Z,7Z,10Z,13Z,16Z)-docosapentaenoyl-CoA [cytosol] + AMP [cytosol] + PPi [cytosol]. (No9), encoded by MEIKIN.
- (11Z,14Z)-eicosadienoic acid + ATP + CoA -> pmet_HMR_0429 in the cytosol. (arm), encoded by ACSL4 or ACSBG1 or ACSL3 or ACSBG2 or SLC27A2 or ACSL1 or ACSL6 or ACSL5 or MEIKIN.
- 0.0095785 prot_O60488 [extracellular] + pmet_HMR_0429 [cytosol] -> (11Z,14Z)-eicosadienoyl-CoA [cytosol] + AMP [cytosol] + PPi [cytosol]. (No1), encoded by ACSL4.
- (11Z,14Z)-eicosadienoyl-CoA + AMP + PPi -> pmet_HMR_0429_REV in the cytosol. (reversible) (arm), encoded by ACSL4 or ACSBG1 or ACSL3 or ACSBG2 or SLC27A2 or ACSL1 or ACSL6 or ACSL5 or MEIKIN.
- 0.00023148 prot_O60488 [extracellular] + pmet_HMR_0429_REV [cytosol] -> (11Z,14Z)-eicosadienoic acid [cytosol] + ATP [cytosol] + CoA [cytosol]. (reversible) (No1), encoded by ACSL4.
- 0.00023148 prot_Q96GR2 [extracellular] + pmet_HMR_0429_REV [cytosol] -> (11Z,14Z)-eicosadienoic acid [cytosol] + ATP [cytosol] + CoA [cytosol]. (reversible) (No2), encoded by ACSBG1.
- 0.00023148 prot_O95573 [extracellular] + pmet_HMR_0429_REV [cytosol] -> (11Z,14Z)-eicosadienoic acid [cytosol] + ATP [cytosol] + CoA [cytosol]. (reversible) (No3), encoded by ACSL3.
- 0.00023148 prot_Q5FVE4 [extracellular] + pmet_HMR_0429_REV [cytosol] -> (11Z,14Z)-eicosadienoic acid [cytosol] + ATP [cytosol] + CoA [cytosol]. (reversible) (No4), encoded by ACSBG2.
- 0.00023148 prot_O14975 [extracellular] + pmet_HMR_0429_REV [cytosol] -> (11Z,14Z)-eicosadienoic acid [cytosol] + ATP [cytosol] + CoA [cytosol]. (reversible) (No5), encoded by SLC27A2.
- 0.00023148 prot_P33121 [extracellular] + pmet_HMR_0429_REV [cytosol] -> (11Z,14Z)-eicosadienoic acid [cytosol] + ATP [cytosol] + CoA [cytosol]. (reversible) (No6), encoded by ACSL1.
- 0.00023148 prot_Q9UKU0 [extracellular] + pmet_HMR_0429_REV [cytosol] -> (11Z,14Z)-eicosadienoic acid [cytosol] + ATP [cytosol] + CoA [cytosol]. (reversible) (No7), encoded by ACSL6.
- 0.00023148 prot_Q9ULC5 [extracellular] + pmet_HMR_0429_REV [cytosol] -> (11Z,14Z)-eicosadienoic acid [cytosol] + ATP [cytosol] + CoA [cytosol]. (reversible) (No8), encoded by ACSL5.
- 0.00023148 prot_A0A087WXM9 [extracellular] + pmet_HMR_0429_REV [cytosol] -> (11Z,14Z)-eicosadienoic acid [cytosol] + ATP [cytosol] + CoA [cytosol]. (reversible) (No9), encoded by MEIKIN.
- 0.0095785 prot_Q96GR2 [extracellular] + pmet_HMR_0429 [cytosol] -> (11Z,14Z)-eicosadienoyl-CoA [cytosol] + AMP [cytosol] + PPi [cytosol]. (No2), encoded by ACSBG1.
- 0.0095785 prot_O95573 [extracellular] + pmet_HMR_0429 [cytosol] -> (11Z,14Z)-eicosadienoyl-CoA [cytosol] + AMP [cytosol] + PPi [cytosol]. (No3), encoded by ACSL3.
- 0.0095785 prot_Q5FVE4 [extracellular] + pmet_HMR_0429 [cytosol] -> (11Z,14Z)-eicosadienoyl-CoA [cytosol] + AMP [cytosol] + PPi [cytosol]. (No4), encoded by ACSBG2.
- 0.0095785 prot_O14975 [extracellular] + pmet_HMR_0429 [cytosol] -> (11Z,14Z)-eicosadienoyl-CoA [cytosol] + AMP [cytosol] + PPi [cytosol]. (No5), encoded by SLC27A2.
- 0.0095785 prot_P33121 [extracellular] + pmet_HMR_0429 [cytosol] -> (11Z,14Z)-eicosadienoyl-CoA [cytosol] + AMP [cytosol] + PPi [cytosol]. (No6), encoded by ACSL1.
- 0.0095785 prot_Q9UKU0 [extracellular] + pmet_HMR_0429 [cytosol] -> (11Z,14Z)-eicosadienoyl-CoA [cytosol] + AMP [cytosol] + PPi [cytosol]. (No7), encoded by ACSL6.
- 0.0095785 prot_Q9ULC5 [extracellular] + pmet_HMR_0429 [cytosol] -> (11Z,14Z)-eicosadienoyl-CoA [cytosol] + AMP [cytosol] + PPi [cytosol]. (No8), encoded by ACSL5.
- 0.0095785 prot_A0A087WXM9 [extracellular] + pmet_HMR_0429 [cytosol] -> (11Z,14Z)-eicosadienoyl-CoA [cytosol] + AMP [cytosol] + PPi [cytosol]. (No9), encoded by MEIKIN.
- (13Z,16Z)-docosadienoic acid + ATP + CoA -> pmet_HMR_0433 in the cytosol. (arm), encoded by ACSL4 or ACSBG1 or ACSL3 or ACSBG2 or SLC27A2 or ACSL1 or ACSL6 or ACSL5 or MEIKIN.
- 0.0095785 prot_O60488 [extracellular] + pmet_HMR_0433 [cytosol] -> (13Z,16Z)-docosadienoyl-CoA [cytosol] + AMP [cytosol] + PPi [cytosol]. (No1), encoded by ACSL4.
- (13Z,16Z)-docosadienoyl-CoA + AMP + PPi -> pmet_HMR_0433_REV in the cytosol. (reversible) (arm), encoded by ACSL4 or ACSBG1 or ACSL3 or ACSBG2 or SLC27A2 or ACSL1 or ACSL6 or ACSL5 or MEIKIN.
- 0.00023148 prot_O60488 [extracellular] + pmet_HMR_0433_REV [cytosol] -> (13Z,16Z)-docosadienoic acid [cytosol] + ATP [cytosol] + CoA [cytosol]. (reversible) (No1), encoded by ACSL4.
- 0.00023148 prot_Q96GR2 [extracellular] + pmet_HMR_0433_REV [cytosol] -> (13Z,16Z)-docosadienoic acid [cytosol] + ATP [cytosol] + CoA [cytosol]. (reversible) (No2), encoded by ACSBG1.
- 0.00023148 prot_O95573 [extracellular] + pmet_HMR_0433_REV [cytosol] -> (13Z,16Z)-docosadienoic acid [cytosol] + ATP [cytosol] + CoA [cytosol]. (reversible) (No3), encoded by ACSL3.
- 0.00023148 prot_Q5FVE4 [extracellular] + pmet_HMR_0433_REV [cytosol] -> (13Z,16Z)-docosadienoic acid [cytosol] + ATP [cytosol] + CoA [cytosol]. (reversible) (No4), encoded by ACSBG2.
- 0.00023148 prot_O14975 [extracellular] + pmet_HMR_0433_REV [cytosol] -> (13Z,16Z)-docosadienoic acid [cytosol] + ATP [cytosol] + CoA [cytosol]. (reversible) (No5), encoded by SLC27A2.
- 0.00023148 prot_P33121 [extracellular] + pmet_HMR_0433_REV [cytosol] -> (13Z,16Z)-docosadienoic acid [cytosol] + ATP [cytosol] + CoA [cytosol]. (reversible) (No6), encoded by ACSL1.
- 0.00023148 prot_Q9UKU0 [extracellular] + pmet_HMR_0433_REV [cytosol] -> (13Z,16Z)-docosadienoic acid [cytosol] + ATP [cytosol] + CoA [cytosol]. (reversible) (No7), encoded by ACSL6.
- 0.00023148 prot_Q9ULC5 [extracellular] + pmet_HMR_0433_REV [cytosol] -> (13Z,16Z)-docosadienoic acid [cytosol] + ATP [cytosol] + CoA [cytosol]. (reversible) (No8), encoded by ACSL5.
- 0.00023148 prot_A0A087WXM9 [extracellular] + pmet_HMR_0433_REV [cytosol] -> (13Z,16Z)-docosadienoic acid [cytosol] + ATP [cytosol] + CoA [cytosol]. (reversible) (No9), encoded by MEIKIN.
- 0.0095785 prot_Q96GR2 [extracellular] + pmet_HMR_0433 [cytosol] -> (13Z,16Z)-docosadienoyl-CoA [cytosol] + AMP [cytosol] + PPi [cytosol]. (No2), encoded by ACSBG1.
- 0.0095785 prot_O95573 [extracellular] + pmet_HMR_0433 [cytosol] -> (13Z,16Z)-docosadienoyl-CoA [cytosol] + AMP [cytosol] + PPi [cytosol]. (No3), encoded by ACSL3.
- 0.0095785 prot_Q5FVE4 [extracellular] + pmet_HMR_0433 [cytosol] -> (13Z,16Z)-docosadienoyl-CoA [cytosol] + AMP [cytosol] + PPi [cytosol]. (No4), encoded by ACSBG2.
- 0.0095785 prot_O14975 [extracellular] + pmet_HMR_0433 [cytosol] -> (13Z,16Z)-docosadienoyl-CoA [cytosol] + AMP [cytosol] + PPi [cytosol]. (No5), encoded by SLC27A2.
- 0.0095785 prot_P33121 [extracellular] + pmet_HMR_0433 [cytosol] -> (13Z,16Z)-docosadienoyl-CoA [cytosol] + AMP [cytosol] + PPi [cytosol]. (No6), encoded by ACSL1.
- 0.0095785 prot_Q9UKU0 [extracellular] + pmet_HMR_0433 [cytosol] -> (13Z,16Z)-docosadienoyl-CoA [cytosol] + AMP [cytosol] + PPi [cytosol]. (No7), encoded by ACSL6.
- 0.0095785 prot_Q9ULC5 [extracellular] + pmet_HMR_0433 [cytosol] -> (13Z,16Z)-docosadienoyl-CoA [cytosol] + AMP [cytosol] + PPi [cytosol]. (No8), encoded by ACSL5.
- 0.0095785 prot_A0A087WXM9 [extracellular] + pmet_HMR_0433 [cytosol] -> (13Z,16Z)-docosadienoyl-CoA [cytosol] + AMP [cytosol] + PPi [cytosol]. (No9), encoded by MEIKIN.
- 10,13,16-docosatrienoyl-CoA + AMP + PPi -> pmet_HMR_0437 in the cytosol. (arm), encoded by ACSL4 or ACSBG1 or ACSL3 or ACSBG2 or SLC27A2 or ACSL1 or ACSL6 or ACSL5 or MEIKIN.
- 0.00023148 prot_O60488 [extracellular] + pmet_HMR_0437 [cytosol] -> 10,13,16-docosatriynoic acid [cytosol] + ATP [cytosol] + CoA [cytosol]. (No1), encoded by ACSL4.
- 10,13,16-docosatriynoic acid + ATP + CoA -> pmet_HMR_0437_REV in the cytosol. (reversible) (arm), encoded by ACSL4 or ACSBG1 or ACSL3 or ACSBG2 or SLC27A2 or ACSL1 or ACSL6 or ACSL5 or MEIKIN.
- 0.0095785 prot_O60488 [extracellular] + pmet_HMR_0437_REV [cytosol] -> 10,13,16-docosatrienoyl-CoA [cytosol] + AMP [cytosol] + PPi [cytosol]. (reversible) (No1), encoded by ACSL4.
- 0.0095785 prot_Q96GR2 [extracellular] + pmet_HMR_0437_REV [cytosol] -> 10,13,16-docosatrienoyl-CoA [cytosol] + AMP [cytosol] + PPi [cytosol]. (reversible) (No2), encoded by ACSBG1.
- 0.0095785 prot_O95573 [extracellular] + pmet_HMR_0437_REV [cytosol] -> 10,13,16-docosatrienoyl-CoA [cytosol] + AMP [cytosol] + PPi [cytosol]. (reversible) (No3), encoded by ACSL3.
- 0.0095785 prot_Q5FVE4 [extracellular] + pmet_HMR_0437_REV [cytosol] -> 10,13,16-docosatrienoyl-CoA [cytosol] + AMP [cytosol] + PPi [cytosol]. (reversible) (No4), encoded by ACSBG2.
- 0.0095785 prot_O14975 [extracellular] + pmet_HMR_0437_REV [cytosol] -> 10,13,16-docosatrienoyl-CoA [cytosol] + AMP [cytosol] + PPi [cytosol]. (reversible) (No5), encoded by SLC27A2.
- 0.0095785 prot_P33121 [extracellular] + pmet_HMR_0437_REV [cytosol] -> 10,13,16-docosatrienoyl-CoA [cytosol] + AMP [cytosol] + PPi [cytosol]. (reversible) (No6), encoded by ACSL1.
- 0.0095785 prot_Q9UKU0 [extracellular] + pmet_HMR_0437_REV [cytosol] -> 10,13,16-docosatrienoyl-CoA [cytosol] + AMP [cytosol] + PPi [cytosol]. (reversible) (No7), encoded by ACSL6.
- 0.0095785 prot_Q9ULC5 [extracellular] + pmet_HMR_0437_REV [cytosol] -> 10,13,16-docosatrienoyl-CoA [cytosol] + AMP [cytosol] + PPi [cytosol]. (reversible) (No8), encoded by ACSL5.
- 0.0095785 prot_A0A087WXM9 [extracellular] + pmet_HMR_0437_REV [cytosol] -> 10,13,16-docosatrienoyl-CoA [cytosol] + AMP [cytosol] + PPi [cytosol]. (reversible) (No9), encoded by MEIKIN.
- 0.00023148 prot_Q96GR2 [extracellular] + pmet_HMR_0437 [cytosol] -> 10,13,16-docosatriynoic acid [cytosol] + ATP [cytosol] + CoA [cytosol]. (No2), encoded by ACSBG1.
- 0.00023148 prot_O95573 [extracellular] + pmet_HMR_0437 [cytosol] -> 10,13,16-docosatriynoic acid [cytosol] + ATP [cytosol] + CoA [cytosol]. (No3), encoded by ACSL3.
- 0.00023148 prot_Q5FVE4 [extracellular] + pmet_HMR_0437 [cytosol] -> 10,13,16-docosatriynoic acid [cytosol] + ATP [cytosol] + CoA [cytosol]. (No4), encoded by ACSBG2.
- 0.00023148 prot_O14975 [extracellular] + pmet_HMR_0437 [cytosol] -> 10,13,16-docosatriynoic acid [cytosol] + ATP [cytosol] + CoA [cytosol]. (No5), encoded by SLC27A2.
- 0.00023148 prot_P33121 [extracellular] + pmet_HMR_0437 [cytosol] -> 10,13,16-docosatriynoic acid [cytosol] + ATP [cytosol] + CoA [cytosol]. (No6), encoded by ACSL1.
- 0.00023148 prot_Q9UKU0 [extracellular] + pmet_HMR_0437 [cytosol] -> 10,13,16-docosatriynoic acid [cytosol] + ATP [cytosol] + CoA [cytosol]. (No7), encoded by ACSL6.
- 0.00023148 prot_Q9ULC5 [extracellular] + pmet_HMR_0437 [cytosol] -> 10,13,16-docosatriynoic acid [cytosol] + ATP [cytosol] + CoA [cytosol]. (No8), encoded by ACSL5.
- 0.00023148 prot_A0A087WXM9 [extracellular] + pmet_HMR_0437 [cytosol] -> 10,13,16-docosatriynoic acid [cytosol] + ATP [cytosol] + CoA [cytosol]. (No9), encoded by MEIKIN.

Subsystem: Fatty acid activation (cytosolic)